# Metabolic pathways - Gymnodinialimonas sp. 57CJ19 (part 5 of 8)
KEGG pathway gyj01100
Organism: Gymnodinialimonas sp. 57CJ19 (Prokaryotes > Bacteria > Alphaproteobacteria > Gymnodinialimonas)
The steps and any description are KEGG's general ones. This genome's genes are matched to them by orthology.

Methylcitrate cycle (module M00982, partly present)
5. (2S,3R)-3-Hydroxybutane-1,2,3-tricarboxylate <=> Succinate. (2S,3R)-3-Hydroxybutane-1,2,3-tricarboxylate <=> Pyruvate + Succinate (R00409, EC 4.1.3.30). Catalysed by methylisocitrate lyase: AADW23_16565.
6. Succinate <=> Fumarate. Reaction R02164 (sdhA, AADW23_01335, sdhC, sdhD, AADW23_02235, AADW23_02220, AADW23_02225), as in step 8 of module M00009.
7. Fumarate <=> (S)-Malate. Reaction R01082 (fumC), as in step 9 of module M00009.
8. (S)-Malate <=> Oxaloacetate. Reaction R00342 (mdh), as in step 10 of module M00009.

NAD biosynthesis, aspartate => quinolinate => NAD (module M00115, partly present)
1. L-Aspartate <=> Iminoaspartate. L-Aspartate + NAD+ <=> Iminoaspartate + NADH + H+ (R07410, EC 1.4.1.21, 1.4.1.29). Catalysed by aspartate dehydrogenase: AADW23_16805; iminosuccinate reductase: bhcD (AADW23_13075). Alternatively: L-Aspartate + NADP+ <=> Iminoaspartate + NADPH + H+ (R07407, EC 1.4.1.21). Catalysed by aspartate dehydrogenase: AADW23_16805.
2. Iminoaspartate <=> Quinolinate. Reaction R04292. No gene is listed for this step.
3. Quinolinate <=> Nicotinate D-ribonucleotide. Reaction R03348. No gene is listed for this step.
4. Nicotinate D-ribonucleotide <=> Deamino-NAD+. Reaction R03005 (AADW23_07780), as in step 8 of module M00912.
5. Deamino-NAD+ <=> NAD+. Reaction R00189 (AADW23_17640), as in step 9 of module M00912.

Polyamine biosynthesis, arginine => agmatine => putrescine => spermidine (module M00133, partly present)
1. L-Arginine <=> Agmatine. Reaction R00566. No gene is listed for this step.
2. Agmatine <=> Putrescine. Agmatine + H2O <=> Putrescine + Urea (R01157, EC 3.5.3.11). Catalysed by agmatinase: speB (AADW23_13505).
3. New starting compound: S-Adenosyl-L-methionine <=> S-Adenosylmethioninamine. S-Adenosyl-L-methionine + H+ <=> S-Adenosylmethioninamine + CO2 (R00178, EC 4.1.1.50). Catalysed by S-adenosylmethionine decarboxylase: speD (AADW23_13815).
4. S-Adenosylmethioninamine + Putrescine <=> Spermidine. S-Adenosylmethioninamine + Putrescine <=> 5'-Methylthioadenosine + Spermidine (R01920, EC 2.5.1.16). Catalysed by spermidine synthase: AADW23_01100.

GABA biosynthesis, prokaryotes, putrescine => GABA (module M00136, partly present)
1. Putrescine <=> gamma-L-Glutamylputrescine. Reaction R07414. No gene is listed for this step.
2. gamma-L-Glutamylputrescine <=> gamma-Glutamyl-gamma-aminobutyraldehyde. gamma-L-Glutamylputrescine + H2O + Oxygen <=> gamma-Glutamyl-gamma-aminobutyraldehyde + Ammonia + Hydrogen peroxide (R07415, EC 1.4.3.-). Catalysed by gamma-glutamylputrescine oxidase: AADW23_18590.
3. gamma-Glutamyl-gamma-aminobutyraldehyde <=> 4-(L-gamma-Glutamylamino)butanoate. gamma-Glutamyl-gamma-aminobutyraldehyde + NAD+ + H2O <=> 4-(L-gamma-Glutamylamino)butanoate + NADH + H+ (R07417, EC 1.2.1.99). Catalysed by 4-(gamma-glutamylamino)butanal dehydrogenase: AADW23_14660. Alternatively: gamma-Glutamyl-gamma-aminobutyraldehyde + NADP+ + H2O <=> 4-(L-gamma-Glutamylamino)butanoate + NADPH + H+ (R07418, EC 1.2.1.99). Catalysed by 4-(gamma-glutamylamino)butanal dehydrogenase: AADW23_14660.
4. 4-(L-gamma-Glutamylamino)butanoate <=> 4-Aminobutanoate. Reaction R07419. No gene is listed for this step.

Glucuronate degradation, glucuronate => pyruvate + glyceraldehyde-3P (module M00061, partly present)
1. D-Glucuronate <=> D-Fructuronate. Reaction R01482. No gene is listed for this step.
2. D-Fructuronate <=> D-Mannonate. Reaction R02454. No gene is listed for this step.
3. D-Mannonate <=> 2-Dehydro-3-deoxy-D-gluconate. D-Mannonate <=> 2-Dehydro-3-deoxy-D-gluconate + H2O (R05606, EC 4.2.1.8). Catalysed by mannonate dehydratase: AADW23_10465.
4. 2-Dehydro-3-deoxy-D-gluconate <=> 2-Dehydro-3-deoxy-6-phospho-D-gluconate. ATP + 2-Dehydro-3-deoxy-D-gluconate <=> ADP + 2-Dehydro-3-deoxy-6-phospho-D-gluconate (R01541, EC 2.7.1.45). Catalysed by 2-dehydro-3-deoxygluconokinase: AADW23_14625.
5. 2-Dehydro-3-deoxy-6-phospho-D-gluconate <=> Pyruvate + D-Glyceraldehyde 3-phosphate. Reaction R05605 (eda), as in step 4 of module M00008.

CMP-KDO biosynthesis, ribulose-5P => CMP-KDO (module M00063, partly present)
1. D-Ribulose 5-phosphate <=> D-Arabinose 5-phosphate. D-Arabinose 5-phosphate <=> D-Ribulose 5-phosphate (R01530, EC 5.3.1.13). Catalysed by arabinose-5-phosphate isomerase: AADW23_03275.
2. D-Arabinose 5-phosphate <=> 3-Deoxy-D-manno-octulosonate 8-phosphate. 3-Deoxy-D-manno-octulosonate 8-phosphate + Orthophosphate <=> Phosphoenolpyruvate + D-Arabinose 5-phosphate + H2O (R03254, EC 2.5.1.55). Catalysed by 2-dehydro-3-deoxyphosphooctonate aldolase (KDO 8-P synthase): kdsA (AADW23_07650).
3. 3-Deoxy-D-manno-octulosonate 8-phosphate <=> 3-Deoxy-D-manno-octulosonate. Reaction R03350. No gene is listed for this step.
4. 3-Deoxy-D-manno-octulosonate <=> CMP-3-deoxy-D-manno-octulosonate. CTP + 3-Deoxy-D-manno-octulosonate <=> Diphosphate + CMP-3-deoxy-D-manno-octulosonate (R03351, EC 2.7.7.38). Catalysed by 3-deoxy-manno-octulosonate cytidylyltransferase (CMP-KDO synthetase): AADW23_03705.

Isoleucine biosynthesis, pyruvate => 2-oxobutanoate (module M00535, partly present)
1. Pyruvate <=> (R)-2-Methylmalate. Reaction R07399. No gene is listed for this step.
2. (R)-2-Methylmalate <=> 2-Methylmaleate. (R)-2-Methylmalate <=> 2-Methylmaleate + H2O (R03896, EC 4.2.1.35). Catalysed by 3-isopropylmalate/(R)-2-methylmalate dehydratase large subunit: leuC, AADW23_16545; 3-isopropylmalate/(R)-2-methylmalate dehydratase small subunit: leuD, AADW23_16550.
3. 2-Methylmaleate <=> D-erythro-3-Methylmalate. 2-Methylmaleate + H2O <=> D-erythro-3-Methylmalate (R03898, EC 4.2.1.35). Catalysed by 3-isopropylmalate/(R)-2-methylmalate dehydratase large subunit: leuC, AADW23_16545; 3-isopropylmalate/(R)-2-methylmalate dehydratase small subunit: leuD, AADW23_16550.
4. D-erythro-3-Methylmalate <=> 2-Oxobutanoate. 2-Oxobutanoate + CO2 + NADH + H+ <=> D-erythro-3-Methylmalate + NAD+ (R00994, EC 1.1.1.85). Catalysed by 3-isopropylmalate dehydrogenase: leuB.

Catechol ortho-cleavage, catechol => 3-oxoadipate (module M00568, partly present)
1. Catechol <=> cis,cis-Muconate. Catechol + Oxygen <=> cis,cis-Muconate (R00817, EC 1.13.11.1). Catalysed by catechol 1,2-dioxygenase: AADW23_08825.
2. cis,cis-Muconate <=> (S)-5-Oxo-2,5-dihydrofuran-2-acetate (R06989, EC 5.5.1.1). Catalysed by muconate cycloisomerase: AADW23_08830.
3. (S)-5-Oxo-2,5-dihydrofuran-2-acetate <=> 2-Oxo-2,3-dihydrofuran-5-acetate. Reaction R06990. No gene is listed for this step.
4. 2-Oxo-2,3-dihydrofuran-5-acetate <=> 3-Oxoadipate. 2-Oxo-2,3-dihydrofuran-5-acetate + H2O <=> 3-Oxoadipate (R02991, EC 3.1.1.24). Catalysed by 3-oxoadipate enol-lactonase: pcaD (AADW23_10160), pcaD (AADW23_11200).

Ectoine degradation, ectoine => aspartate (module M00919, partly present)
1. Ectoine <=> N(alpha)-Acetyl-L-2,4-diaminobutyrate. Ectoine + H2O <=> N(alpha)-Acetyl-L-2,4-diaminobutyrate (R09800, EC 3.5.4.44). Catalysed by ectoine hydrolase: AADW23_01135.
2. N(alpha)-Acetyl-L-2,4-diaminobutyrate <=> L-2,4-Diaminobutanoate. N(alpha)-Acetyl-L-2,4-diaminobutyrate + H2O <=> L-2,4-Diaminobutanoate + Acetate (R09801, EC 3.5.1.125). Catalysed by N2-acetyl-L-2,4-diaminobutanoate deacetylase: AADW23_01140.
3. L-2,4-Diaminobutanoate <=> L-Aspartate 4-semialdehyde. L-Glutamate + L-Aspartate 4-semialdehyde <=> 2-Oxoglutarate + L-2,4-Diaminobutanoate (R06977, EC 2.6.1.76). Catalysed by L-2,4-diaminobutyrate transaminase: AADW23_01125.
4. L-Aspartate 4-semialdehyde <=> L-Aspartate. Reaction R09805. No gene is listed for this step.

UDP-MurNAc biosynthesis, anhMurNAc => UDP-MurNAc (module M00996, partly present)
1. 1,6-Anhydro-N-acetyl-beta-muramate <=> N-Acetylmuramic acid 6-phosphate. ATP + 1,6-Anhydro-N-acetyl-beta-muramate + H2O <=> ADP + N-Acetylmuramic acid 6-phosphate (R12755, EC 2.7.1.170). Catalysed by anhydro-N-acetylmuramic acid kinase: AADW23_01430, AADW23_11660.
2. N-Acetylmuramic acid 6-phosphate <=> N-Acetylmuramate. Reaction R11785. No gene is listed for this step.
3. N-Acetylmuramate <=> N-Acetylmuramic acid alpha-1-phosphate. N-Acetylmuramate + ATP <=> N-Acetylmuramic acid alpha-1-phosphate + ADP (R11024, EC 2.7.1.221). Catalysed by N-acetylmuramate 1-kinase: AADW23_02710.
4. N-Acetylmuramic acid alpha-1-phosphate <=> UDP-N-acetylmuramate. N-Acetylmuramic acid alpha-1-phosphate + UTP <=> UDP-N-acetylmuramate + Diphosphate (R11025, EC 2.7.7.99). Catalysed by N-acetyl-alpha-D-muramate 1-phosphate uridylyltransferase: AADW23_02715.

Methionine degradation (module M00035, partly present)
1. L-Methionine <=> S-Adenosyl-L-methionine. Orthophosphate + Diphosphate + S-Adenosyl-L-methionine <=> ATP + L-Methionine + H2O (R00177, EC 2.5.1.6). Catalysed by S-adenosylmethionine synthetase: metK (AADW23_06275).
2. S-Adenosyl-L-methionine <=> S-Adenosyl-L-homocysteine. Reaction R04858. No gene is listed for this step.
3. S-Adenosyl-L-homocysteine <=> L-Homocysteine. S-Adenosyl-L-homocysteine + H2O <=> Adenosine + L-Homocysteine (R00192, EC 3.13.2.1). Catalysed by adenosylhomocysteinase: ahcY (AADW23_02770).
4. L-Serine + L-Homocysteine <=> L-Cystathionine. Reaction R01290. No gene is listed for this step.

GABA biosynthesis, eukaryotes, putrescine => GABA (module M00135, partly present)
1. Putrescine <=> N-Acetylputrescine. Reaction R01156. No gene is listed for this step.
2. N-Acetylputrescine <=> N4-Acetylaminobutanal. N-Acetylputrescine + H2O + Oxygen <=> N4-Acetylaminobutanal + Ammonia + Hydrogen peroxide (R04025, EC 1.4.3.4). Catalysed by monoamine oxidase: AADW23_17255.
3. N4-Acetylaminobutanal <=> 4-Acetamidobutanoate. N4-Acetylaminobutanal + NAD+ + H2O <=> 4-Acetamidobutanoate + NADH + H+ (R05050, EC 1.2.1.3). Catalysed by aldehyde dehydrogenase (NAD+): AADW23_02510, AADW23_06500, AADW23_06555.
4. 4-Acetamidobutanoate <=> 4-Aminobutanoate. Reaction R01987. No gene is listed for this step.

Glycogen degradation, glycogen => glucose-6P (module M00855, partly present)
1. Starch <=> D-Glucose 1-phosphate. Starch + Orthophosphate <=> Amylose + D-Glucose 1-phosphate (R02111, EC 2.4.1.1). Catalysed by glycogen phosphorylase: AADW23_09815.
2. D-Glucose 1-phosphate <=> D-Glucose 6-phosphate (R08639, EC 5.4.2.2). Catalysed by phosphoglucomutase: AADW23_09820.

Further reactions
Delta7-Avenasterol <=> 5-Dehydroavenasterol. Delta7-Avenasterol + 2 Ferrocytochrome b5 + Oxygen + 2 H+ <=> 5-Dehydroavenasterol + 2 Ferricytochrome b5 + 2 H2O (R07486, EC 1.14.19.20). Catalysed by Delta7-sterol 5-desaturase: AADW23_12315.
Episterol <=> 5-Dehydroepisterol. Episterol + 2 Ferrocytochrome b5 + Oxygen + 2 H+ <=> 5-Dehydroepisterol + 2 Ferricytochrome b5 + 2 H2O (R07491, EC 1.14.19.20). Catalysed by Delta7-sterol 5-desaturase: AADW23_12315.
Lathosterol <=> 7-Dehydrocholesterol. Lathosterol + 2 Ferrocytochrome b5 + Oxygen + 2 H+ <=> 7-Dehydrocholesterol + 2 Ferricytochrome b5 + 2 H2O (R07215, EC 1.14.19.20). Catalysed by Delta7-sterol 5-desaturase: AADW23_12315.
Catechol <=> 2-Hydroxymuconate semialdehyde. Catechol + Oxygen <=> 2-Hydroxymuconate semialdehyde (R00816, EC 1.13.11.2). Catalysed by catechol 2,3-dioxygenase: AADW23_01045.
4-Methylcatechol <=> 2-Hydroxy-5-methyl-cis,cis-muconic semialdehyde. 4-Methylcatechol + Oxygen <=> 2-Hydroxy-5-methyl-cis,cis-muconic semialdehyde (R05295, EC 1.13.11.2). Catalysed by catechol 2,3-dioxygenase: AADW23_01045.
3-Oxo-OPC8-CoA <=> OPC6-CoA. OPC6-CoA + Acetyl-CoA <=> CoA + 3-Oxo-OPC8-CoA (R07891, EC 2.3.1.16). Catalysed by acetyl-CoA acyltransferase: AADW23_16380, AADW23_16430.
3-Oxo-OPC6-CoA <=> OPC4-CoA. OPC4-CoA + Acetyl-CoA <=> CoA + 3-Oxo-OPC6-CoA (R07895, EC 2.3.1.16). Catalysed by acetyl-CoA acyltransferase: AADW23_16380, AADW23_16430.
3-Oxo-OPC4-CoA <=> (+)-7-Isojasmonic acid CoA. (+)-7-Isojasmonic acid CoA + Acetyl-CoA <=> CoA + 3-Oxo-OPC4-CoA (R07899, EC 2.3.1.16). Catalysed by acetyl-CoA acyltransferase: AADW23_16380, AADW23_16430.
Pyruvate <=> Oxaloacetate. ATP + Pyruvate + HCO3- <=> ADP + Orthophosphate + Oxaloacetate (R00344, EC 6.4.1.1). Catalysed by pyruvate carboxylase: AADW23_16020.
2-Oxoglutarate <=> L-Glutamate. L-Glutamate + NADP+ + H2O <=> 2-Oxoglutarate + Ammonia + NADPH + H+ (R00248, EC 1.4.1.13, 1.4.1.3). Catalysed by glutamate dehydrogenase (NAD(P)+): AADW23_08400; glutamate synthase (NADPH) large chain: gltB (AADW23_03835); glutamate synthase (NADPH) small chain: AADW23_03820.
5'-Methylthioadenosine <=> S-Methyl-5-thio-D-ribose 1-phosphate. 5'-Methylthioadenosine + Orthophosphate <=> Adenine + S-Methyl-5-thio-D-ribose 1-phosphate (R01402, EC 2.4.2.28). Catalysed by 5'-methylthioadenosine phosphorylase: AADW23_09405; purine-nucleoside/S-methyl-5'-thioadenosine phosphorylase / adenosine deaminase: pgeF.
4-Methylthio-2-oxobutanoic acid <=> L-Methionine. 4-Methylthio-2-oxobutanoic acid + L-Glutamate <=> L-Methionine + 2-Oxoglutarate (R07396, EC 2.6.1.57). Catalysed by aromatic-amino-acid transaminase: AADW23_03080.
Geranylgeranyl diphosphate <=> Prephytoene diphosphate. 2 Geranylgeranyl diphosphate <=> Diphosphate + Prephytoene diphosphate (R02065, EC 2.5.1.32). Catalysed by 15-cis-phytoene synthase: AADW23_15005.
Prephytoene diphosphate <=> 15-cis-Phytoene. Prephytoene diphosphate <=> Diphosphate + 15-cis-Phytoene (R04218, EC 2.5.1.32). Catalysed by 15-cis-phytoene synthase: AADW23_15005.
Phosphoenolpyruvate <=> Pyruvate. ATP + Pyruvate <=> ADP + Phosphoenolpyruvate (R00200, EC 2.7.1.40). Catalysed by pyruvate kinase: pyk (AADW23_04925).
(5S,6S)-6-Amino-5-hydroxycyclohexa-1,3-diene-1-carboxylate <=> (1R,6S)-6-Amino-5-oxocyclohex-2-ene-1-carboxylate (R09707, EC 5.3.3.17). Catalysed by trans-2,3-dihydro-3-hydroxyanthranilate isomerase: AADW23_18530.
5-Oxopentanoate <=> Glutarate. 5-Oxopentanoate + NAD+ + H2O <=> Glutarate + NADH + H+ (R02401, EC 1.2.1.20). Catalysed by succinate-semialdehyde dehydrogenase / glutarate-semialdehyde dehydrogenase: AADW23_01555, AADW23_03365, AADW23_09355.
Glutaryl-CoA <=> Crotonoyl-CoA. Glutaryl-CoA + Electron-transferring flavoprotein <=> Crotonoyl-CoA + Reduced electron-transferring flavoprotein + CO2 (R02488, EC 1.3.8.6). Catalysed by glutaryl-CoA dehydrogenase: AADW23_06775, AADW23_12405.
N6-(L-1,3-Dicarboxypropyl)-L-lysine <=> L-Lysine. N6-(L-1,3-Dicarboxypropyl)-L-lysine + NAD+ + H2O <=> L-Lysine + 2-Oxoglutarate + NADH + H+ (R00715, EC 1.5.1.7). Catalysed by saccharopine dehydrogenase (NAD+, L-lysine forming): AADW23_02475.
2-Phosphoglycolate <=> Glycolate. 2-Phosphoglycolate + H2O <=> Glycolate + Orthophosphate (R01334, EC 3.1.3.18). Catalysed by phosphoglycolate phosphatase: AADW23_05765, AADW23_09510, AADW23_09790, gph (AADW23_14950).
Glycolate + Oxygen <=> Glyoxylate + Hydrogen peroxide (R00475, EC 1.1.3.15). Catalysed by glycolate dehydrogenase FAD-linked subunit: AADW23_06200; glycolate dehydrogenase FAD-binding subunit: AADW23_06205; glycolate dehydrogenase iron-sulfur subunit: glcF (AADW23_06210).
Glyoxylate + L-Glutamate <=> 2-Oxoglutarate + Glycine. Glycine + 2-Oxoglutarate <=> Glyoxylate + L-Glutamate (R00372, EC 2.6.1.44). Catalysed by alanine-glyoxylate transaminase / serine-glyoxylate transaminase / serine-pyruvate transaminase: AADW23_08250.
Glyoxylate <=> Glycine. L-Alanine + Glyoxylate <=> Pyruvate + Glycine (R00369, EC 2.6.1.44). Catalysed by alanine-glyoxylate transaminase / serine-glyoxylate transaminase / serine-pyruvate transaminase: AADW23_08250.
Hydroxypyruvate <=> D-Glycerate. D-Glycerate + NADP+ <=> Hydroxypyruvate + NADPH + H+ (R01392, EC 1.1.1.79, 1.1.1.81). Catalysed by glyoxylate/hydroxypyruvate reductase: AADW23_07690.
4-Amino-5-hydroxymethyl-2-methylpyrimidine diphosphate + 2-(2-Carboxy-4-methylthiazol-5-yl)ethyl phosphate <=> Thiamin monophosphate. 4-Amino-5-hydroxymethyl-2-methylpyrimidine diphosphate + 2-(2-Carboxy-4-methylthiazol-5-yl)ethyl phosphate <=> Thiamin monophosphate + Diphosphate + CO2 (R10712, EC 2.5.1.3). Catalysed by thiamine-phosphate pyrophosphorylase: AADW23_13845.
Demethylmenaquinol <=> Menaquinol. Demethylmenaquinol + S-Adenosyl-L-methionine <=> Menaquinol + S-Adenosyl-L-homocysteine (R09736, EC 2.1.1.163). Catalysed by demethylmenaquinone methyltransferase / 2-methoxy-6-polyprenyl-1,4-benzoquinol methylase: ubiE.
Xylitol <=> D-Xylulose. Xylitol + NAD+ <=> D-Xylulose + NADH + H+ (R01896, EC 1.1.1.9). Catalysed by D-xylulose reductase: AADW23_10275.
D-Xylulose <=> D-Xylulose 5-phosphate. ATP + D-Xylulose <=> ADP + D-Xylulose 5-phosphate (R01639, EC 2.7.1.17). Catalysed by xylulokinase: AADW23_08880, xylB (AADW23_10265), xylB (AADW23_17275).
trans-Cinnamate <=> cis-3-(3-Carboxyethenyl)-3,5-cyclohexadiene-1,2-diol. trans-Cinnamate + Oxygen + NADH + H+ <=> cis-3-(3-Carboxyethenyl)-3,5-cyclohexadiene-1,2-diol + NAD+ (R06783, EC 1.14.12.19). Catalysed by 3-phenylpropionate/trans-cinnamate dioxygenase ferredoxin reductase component: AADW23_04890; 3-phenylpropionate/trans-cinnamate dioxygenase ferredoxin component: AADW23_06680.
trans-3-Hydroxycinnamate <=> trans-2,3-Dihydroxycinnamate. trans-3-Hydroxycinnamate + Oxygen + NADH + H+ <=> trans-2,3-Dihydroxycinnamate + H2O + NAD+ (R06787, EC 1.14.13.127). Catalysed by 3-(3-hydroxy-phenyl)propionate hydroxylase: AADW23_16890.
Coproporphyrin III <=> Fe-coproporphyrin III. Fe-coproporphyrin III + 2 H+ <=> Coproporphyrin III + Fe2+ (R11329, EC 4.99.1.9). Catalysed by protoporphyrin/coproporphyrin ferrochelatase: hemH.
Glycine <=> Iminoglycine. Glycine + Oxygen <=> Iminoglycine + Hydrogen peroxide (R07463, EC 1.4.3.19). Catalysed by glycine oxidase: AADW23_03525.
Oxaloacetate <=> L-Aspartate. L-Aspartate + 2-Oxoglutarate <=> Oxaloacetate + L-Glutamate (R00355, EC 2.6.1.1). Catalysed by aspartate aminotransferase: AADW23_15425.
Glycine <=> 5-Aminolevulinate. Succinyl-CoA + Glycine <=> 5-Aminolevulinate + CoA + CO2 (R00830, EC 2.3.1.37). Catalysed by 5-aminolevulinate synthase: hemA (AADW23_15135).
Sirohydrochlorin <=> Siroheme. Siroheme + 2 H+ <=> Fe2+ + Sirohydrochlorin (R02864, EC 4.99.1.4). Catalysed by uroporphyrin-III C-methyltransferase / precorrin-2 dehydrogenase / sirohydrochlorin ferrochelatase: cysG.
N-Acetyl-L-citrulline <=> L-Citrulline. N-Acetyl-L-citrulline + H2O <=> Acetate + L-Citrulline (R09107, EC 3.5.1.16). Catalysed by acetylornithine deacetylase: argE.
Anthraniloyl-CoA <=> 2-Methylquinolin-4-ol. Anthraniloyl-CoA + 2 Malonyl-CoA <=> 2-Methylquinolin-4-ol + 3 CO2 + 3 CoA (R12049, EC 2.3.1.-). Catalysed by acyl carrier protein: AADW23_11035, AADW23_12765.
Indoleglycerol phosphate <=> Indole. Indoleglycerol phosphate <=> Indole + D-Glyceraldehyde 3-phosphate (R02340, EC 4.2.1.20). Catalysed by tryptophan synthase alpha chain: trpA, AADW23_08875; tryptophan synthase beta chain: trpB.
3-Methyl-2-oxobutanoic acid <=> 2-Dehydropantoate. 5,10-Methylenetetrahydrofolate + 3-Methyl-2-oxobutanoic acid + H2O <=> Tetrahydrofolate + 2-Dehydropantoate (R01226, EC 2.1.2.11). Catalysed by 3-methyl-2-oxobutanoate hydroxymethyltransferase: AADW23_08035.
Acetyl phosphate <=> Acetyl-CoA. Acetyl-CoA + Orthophosphate <=> CoA + Acetyl phosphate (R00230, EC 2.3.1.8). Catalysed by phosphate acetyltransferase: pta (AADW23_16300).
Acetate <=> Acetyl-CoA. ATP + Acetate + CoA <=> AMP + Diphosphate + Acetyl-CoA (R00235, EC 6.2.1.1). Catalysed by acetyl-CoA synthetase: acs (AADW23_07315), AADW23_17380.
5,10-Methylenetetrahydrofolate <=> 5-Methyltetrahydrofolate. 5-Methyltetrahydrofolate + NAD+ <=> 5,10-Methylenetetrahydrofolate + NADH + H+ (R07168, EC 1.5.1.54). Catalysed by methylenetetrahydrofolate reductase (NADH): metF (AADW23_00170), AADW23_14925.
Thiamin monophosphate <=> Thiamine. Thiamin monophosphate + H2O <=> Thiamine + Orthophosphate (R02135, EC 3.1.3.100). Catalysed by ribosome biogenesis GTPase / thiamine phosphate phosphatase: rsgA (AADW23_01795).
Thiamine <=> Thiamin diphosphate. ATP + Thiamine <=> AMP + Thiamin diphosphate (R00619, EC 2.7.6.2). Catalysed by thiamine pyrophosphokinase: AADW23_09550.
L-Tryptophan <=> Tryptamine. L-Tryptophan <=> Tryptamine + CO2 (R00685, EC 4.1.1.105, 4.1.1.28). Catalysed by aromatic-L-amino-acid/L-tryptophan decarboxylase: AADW23_08130.
2-trans,6-trans-Farnesal <=> Farnesoic acid. 2-trans,6-trans-Farnesal + NAD+ + H2O <=> Farnesoic acid + NADH + H+ (R08146, EC 1.2.1.3). Catalysed by aldehyde dehydrogenase (NAD+): AADW23_02510, AADW23_06500, AADW23_06555.
(S)-Malate <=> Glyoxylate. (S)-Malate + CoA <=> Acetyl-CoA + H2O + Glyoxylate (R00472, EC 2.3.3.9). Catalysed by malate synthase: AADW23_11910.
5-Hydroxyisourate <=> 5-Hydroxy-2-oxo-4-ureido-2,5-dihydro-1H-imidazole-5-carboxylate. 5-Hydroxyisourate + H2O <=> 5-Hydroxy-2-oxo-4-ureido-2,5-dihydro-1H-imidazole-5-carboxylate (R06601, EC 3.5.2.17). Catalysed by 5-hydroxyisourate hydrolase: uraH (AADW23_13040).
(S)-Allantoin <=> Allantoate. (S)-Allantoin + H2O <=> Allantoate (R02425, EC 3.5.2.5). Catalysed by allantoinase: AADW23_00610, puuE (AADW23_13045).
Maleic acid <=> Fumarate (R01087, EC 5.2.1.1). Catalysed by maleate isomerase: AADW23_11815.
Starch <=> Maltodextrin. Starch + n H2O <=> (n+1) Maltodextrin (R11261, EC 3.2.1.68). Catalysed by isoamylase: glgX (AADW23_09825).
L-Threonine <=> 2-Oxobutanoate. L-Threonine <=> 2-Oxobutanoate + Ammonia (R00996, EC 4.3.1.19). Catalysed by threonine dehydratase: ilvA, AADW23_11190, AADW23_15810.
N-Acetyl-D-mannosamine <=> N-Acetyl-D-mannosamine 6-phosphate. ATP + N-Acetyl-D-mannosamine <=> ADP + N-Acetyl-D-mannosamine 6-phosphate (R02705, EC 2.7.1.60). Catalysed by N-acylmannosamine kinase: AADW23_17960; N-acetylmannosamine-6-phosphate 2-epimerase / N-acetylmannosamine kinase: AADW23_10315.
L-Tyrosine <=> Tyramine. L-Tyrosine <=> Tyramine + CO2 (R00736, EC 4.1.1.28). Catalysed by aromatic-L-amino-acid/L-tryptophan decarboxylase: AADW23_08130.
Ammonia <=> L-Glutamine. ATP + L-Glutamate + Ammonia <=> ADP + Orthophosphate + L-Glutamine (R00253, EC 6.3.1.2). Catalysed by glutamine synthetase: glnA (AADW23_16605), AADW23_16830, AADW23_18570, AADW23_18580.
(2R)-3-Sulfolactate <=> 3-Sulfopyruvate. (2R)-3-Sulfolactate + NAD+ <=> 3-Sulfopyruvate + NADH + H+ (R07136, EC 1.1.1.37). Catalysed by malate dehydrogenase: mdh.
3-Sulfopyruvate <=> Sulfoacetaldehyde. 3-Sulfopyruvate <=> Sulfoacetaldehyde + CO2 (R05774, EC 4.1.1.79). Catalysed by sulfopyruvate decarboxylase subunit alpha: AADW23_16970; sulfopyruvate decarboxylase subunit beta: comE (AADW23_16965).
3-Oxopropanoate <=> Acetyl-CoA. 3-Oxopropanoate + CoA + NAD+ <=> Acetyl-CoA + CO2 + NADH + H+ (R00705, EC 1.2.1.18, 1.2.1.27). Catalysed by malonate-semialdehyde dehydrogenase (acetylating) / methylmalonate-semialdehyde dehydrogenase: AADW23_15230.
3-Oxopropanoate <=> Acetyl-CoA. 3-Oxopropanoate + CoA + NADP+ <=> Acetyl-CoA + CO2 + NADPH + H+ (R00706, EC 1.2.1.18). Catalysed by malonate-semialdehyde dehydrogenase (acetylating) / methylmalonate-semialdehyde dehydrogenase: AADW23_15230.
O-Phospho-L-homoserine <=> L-Threonine. O-Phospho-L-homoserine + H2O <=> L-Threonine + Orthophosphate (R01466, EC 4.2.3.1). Catalysed by threonine synthase: thrC (AADW23_09685), AADW23_10445.
Reduced FMN <=> FMN. Reduced FMN + NAD+ <=> FMN + NADH + H+ (R05705, EC 1.5.1.36, 1.5.1.39). Catalysed by FMN reductase [NAD(P)H]: AADW23_02215; 4-hydroxyphenylacetate 3-hydroxylase, reductase component: AADW23_12560.
2-Hydroxy-5-carboxymethylmuconate semialdehyde <=> 5-Carboxymethyl-2-hydroxymuconate. 2-Hydroxy-5-carboxymethylmuconate semialdehyde + NAD+ + H2O <=> 5-Carboxymethyl-2-hydroxymuconate + NADH + H+ (R04418, EC 1.2.1.60). Catalysed by 5-carboxymethyl-2-hydroxymuconic-semialdehyde dehydrogenase: hpaE (AADW23_08120).
5-Carboxymethyl-2-hydroxymuconate <=> 5-Carboxy-2-oxohept-3-enedioate (R04379, EC 5.3.3.10). Catalysed by 5-carboxymethyl-2-hydroxymuconate isomerase: AADW23_08115.
Trimethylamine <=> 2-(Methylthio)ethanesulfonate. Trimethylamine + Coenzyme M <=> 2-(Methylthio)ethanesulfonate + Dimethylamine (R09124, EC 2.1.1.250). Catalysed by trimethylamine---corrinoid protein Co-methyltransferase: AADW23_09795, AADW23_10905, AADW23_13105.
Acetoacetate <=> (R)-3-Hydroxybutanoate. (R)-3-Hydroxybutanoate + NAD+ <=> Acetoacetate + NADH + H+ (R01361, EC 1.1.1.30). Catalysed by 3-hydroxybutyrate dehydrogenase: AADW23_13295.
3-Aminopropanal <=> beta-Alanine. 3-Aminopropanal + NAD+ + H2O <=> beta-Alanine + NADH + H+ (R00904, EC 1.2.1.3). Catalysed by aldehyde dehydrogenase (NAD+): AADW23_02510, AADW23_06500, AADW23_06555.
S,S-Dimethyl-beta-propiothetin <=> Dimethyl sulfide + Acrylic acid (R02574, EC 4.4.1.3). Catalysed by dimethylpropiothetin dethiomethylase: dddP (AADW23_11595).
1D-myo-Inositol 3-phosphate <=> myo-Inositol. 1D-myo-Inositol 3-phosphate + H2O <=> myo-Inositol + Orthophosphate (R01187, EC 3.1.3.25). Catalysed by myo-inositol-1(or 4)-monophosphatase: AADW23_00160, AADW23_01435, AADW23_04675.
5-Hydroxy-L-tryptophan <=> Serotonin. 5-Hydroxy-L-tryptophan <=> Serotonin + CO2 (R02701, EC 4.1.1.28). Catalysed by aromatic-L-amino-acid/L-tryptophan decarboxylase: AADW23_08130.
3,4-Dihydroxy-L-phenylalanine <=> Dopamine. 3,4-Dihydroxy-L-phenylalanine <=> Dopamine + CO2 (R02080, EC 4.1.1.28). Catalysed by aromatic-L-amino-acid/L-tryptophan decarboxylase: AADW23_08130.
L-Arginine <=> Guanidinoacetate. L-Arginine + Glycine <=> L-Ornithine + Guanidinoacetate (R00565, EC 2.1.4.1). Catalysed by glycine amidinotransferase: AADW23_03030.
Sulfate <=> Adenylyl sulfate. ATP + Sulfate <=> Diphosphate + Adenylyl sulfate (R00529, EC 2.7.7.4). Catalysed by sulfate adenylyltransferase: AADW23_17625.
3'-Phosphoadenylyl sulfate <=> Sulfite. Thioredoxin + 3'-Phosphoadenylyl sulfate <=> Thioredoxin disulfide + Sulfite + Adenosine 3',5'-bisphosphate (R02021, EC 1.8.4.8). Catalysed by phosphoadenosine phosphosulfate reductase: AADW23_11565.
Sulfite <=> Hydrogen sulfide. Hydrogen sulfide + 3 NADP+ + 3 H2O <=> Sulfite + 3 NADPH + 3 H+ (R00858, EC 1.8.1.2). Catalysed by sulfite reductase (NADPH) hemoprotein beta-component: AADW23_11570.
UDP-alpha-D-galactose <=> UDP-glucose. UDP-glucose <=> UDP-alpha-D-galactose (R00291, EC 5.1.3.2). Catalysed by UDP-glucose 4-epimerase: AADW23_00595, galE (AADW23_03295).
1-Acyl-sn-glycerol 3-phosphate <=> Phosphatidate. Phosphatidate + CoA <=> 1-Acyl-sn-glycerol 3-phosphate + Acyl-CoA (R02241, EC 2.3.1.51). Catalysed by 1-acyl-sn-glycerol-3-phosphate acyltransferase: AADW23_05060.
2,5-Dioxopentanoate <=> 2-Oxoglutarate. 2,5-Dioxopentanoate + NADP+ + H2O <=> 2-Oxoglutarate + NADPH + H+ (R00264, EC 1.2.1.3). Catalysed by aldehyde dehydrogenase (NAD+): AADW23_02510, AADW23_06500, AADW23_06555.
(S)-1-Pyrroline-5-carboxylate <=> L-Proline. L-Proline + NAD+ <=> (S)-1-Pyrroline-5-carboxylate + NADH + H+ (R01248, EC 1.5.1.2). Catalysed by pyrroline-5-carboxylate reductase: proC.
4-Amino-5-hydroxymethyl-2-methylpyrimidine diphosphate + 4-Methyl-5-(2-phosphooxyethyl)thiazole <=> Thiamin monophosphate. 4-Amino-5-hydroxymethyl-2-methylpyrimidine diphosphate + 4-Methyl-5-(2-phosphooxyethyl)thiazole <=> Diphosphate + Thiamin monophosphate (R03223, EC 2.5.1.3). Catalysed by thiamine-phosphate pyrophosphorylase: AADW23_13845.
Prephenate <=> 3-(4-Hydroxyphenyl)pyruvate. Prephenate + NAD+ <=> 3-(4-Hydroxyphenyl)pyruvate + CO2 + NADH + H+ (R01728, EC 1.3.1.12). Catalysed by cyclohexadieny/prephenate dehydrogenase: AADW23_00115.
Succinate semialdehyde <=> Succinate. Succinate semialdehyde + NAD+ + H2O <=> Succinate + NADH + H+ (R00713, EC 1.2.1.16). Catalysed by succinate-semialdehyde dehydrogenase / glutarate-semialdehyde dehydrogenase: AADW23_01555, AADW23_03365, AADW23_09355.
Succinate semialdehyde <=> Succinate. Succinate semialdehyde + NADP+ + H2O <=> Succinate + NADPH + H+ (R00714, EC 1.2.1.16, 1.2.1.79). Catalysed by succinate-semialdehyde dehydrogenase / glutarate-semialdehyde dehydrogenase: AADW23_01555, AADW23_03365, AADW23_09355.
Phosphatidate <=> CDP-diacylglycerol. CTP + Phosphatidate <=> Diphosphate + CDP-diacylglycerol (R01799, EC 2.7.7.41). Catalysed by phosphatidate cytidylyltransferase: AADW23_13965.
L-Arogenate <=> L-Phenylalanine. L-Arogenate <=> L-Phenylalanine + H2O + CO2 (R00691, EC 4.2.1.51). Catalysed by prephenate dehydratase: AADW23_01760.
6-Dehydro-D-glucose <=> D-Glucose. D-Glucose + NADP+ <=> 6-Dehydro-D-glucose + NADPH + H+ (R12997, EC 1.1.1.432). Catalysed by 6-dehydroglucose reductase: AADW23_15090.
D-Arginine <=> 5-Guanidino-2-oxopentanoate. D-Arginine + Acceptor + H2O <=> 5-Guanidino-2-oxopentanoate + Ammonia + Reduced acceptor (R11018, EC 1.4.99.6). Catalysed by D-arginine dehydrogenase: AADW23_07430.
Hexadecanoic acid <=> Palmitoyl-CoA. ATP + Hexadecanoic acid + CoA <=> AMP + Palmitoyl-CoA + Diphosphate (R01280, EC 6.2.1.3). Catalysed by long-chain-fatty-acid---CoA ligase: AADW23_02455.
Ubiquinone + NADH + H+ => Ubiquinol + NAD+. Ubiquinone + NADH + H+ + 4 H+ <=> Ubiquinol + NAD+ + 4 H+ (R11945, EC 7.1.1.2). Catalysed by NADH-quinone oxidoreductase subunit A: AADW23_18480; NADH-quinone oxidoreductase subunit B: AADW23_18460; NADH-quinone oxidoreductase subunit C: AADW23_18455; NADH-quinone oxidoreductase subunit D: AADW23_18445; NADH-quinone oxidoreductase subunit E: AADW23_18430; NADH-quinone oxidoreductase subunit F: nuoF (AADW23_18415); NADH-quinone oxidoreductase subunit G: nuoG (AADW23_18395); NADH-quinone oxidoreductase subunit H: nuoH (AADW23_18385); NADH-quinone oxidoreductase subunit I: nuoI (AADW23_18380); NADH-quinone oxidoreductase subunit J: AADW23_18370; NADH-quinone oxidoreductase subunit K: nuoK (AADW23_18365); NADH-quinone oxidoreductase subunit L: nuoL (AADW23_18360); NADH-quinone oxidoreductase subunit M: AADW23_18355; NADH-quinone oxidoreductase subunit N: nuoN (AADW23_18350).
D-Ribose 5-phosphate <=> 5-Phospho-alpha-D-ribose 1-diphosphate. ATP + D-Ribose 5-phosphate <=> AMP + 5-Phospho-alpha-D-ribose 1-diphosphate (R01049, EC 2.7.6.1). Catalysed by ribose-phosphate pyrophosphokinase: AADW23_00025.
2-Oxoadipate <=> Glutaryl-CoA. 2-Oxoadipate + CoA + NAD+ <=> Glutaryl-CoA + CO2 + NADH + H+ (R01933, EC 1.2.1.-). Catalysed by dihydrolipoyl dehydrogenase: lpdA; 2-oxoglutarate dehydrogenase E2 component (dihydrolipoamide succinyltransferase): odhB.
Malonyl-[acyl-carrier protein] + Hexadecanoyl-[acp] <=> 3-Oxostearoyl-[acp]. Hexadecanoyl-[acp] + Malonyl-[acyl-carrier protein] <=> 3-Oxostearoyl-[acp] + Acyl-carrier protein + CO2 (R07762, EC 2.3.1.179, 2.3.1.41). Catalysed by 3-oxoacyl-[acyl-carrier-protein] synthase I: AADW23_11170; 3-oxoacyl-[acyl-carrier-protein] synthase II: fabF.
3-Oxostearoyl-[acp] <=> (3R)-3-Hydroxyoctadecanoyl-[acyl-carrier protein]. 3-Oxostearoyl-[acp] + NADPH + H+ <=> (3R)-3-Hydroxyoctadecanoyl-[acyl-carrier protein] + NADP+ (R07763, EC 1.1.1.100). Catalysed by 3-oxoacyl-[acyl-carrier protein] reductase: AADW23_06495, AADW23_09215, fabG, AADW23_18285.
(3R)-3-Hydroxyoctadecanoyl-[acyl-carrier protein] <=> (2E)-Octadecenoyl-[acp]. (3R)-3-Hydroxyoctadecanoyl-[acyl-carrier protein] <=> (2E)-Octadecenoyl-[acp] + H2O (R07764, EC 2.3.1.-, 4.2.1.-). Catalysed by 3-hydroxyacyl-[acyl-carrier-protein] dehydratase: fabZ.
(2E)-Octadecenoyl-[acp] <=> Octadecanoyl-[acyl-carrier protein]. (2E)-Octadecenoyl-[acp] + NADH + H+ <=> Octadecanoyl-[acyl-carrier protein] + NAD+ (R07765, EC 1.3.1.9). Catalysed by enoyl-[acyl-carrier protein] reductase I: AADW23_11175, fabI.
